Organism: Escherichia coli O157:H7 str. EC4115
Category: Metabolite Pathway / Metabolic

## Summary
Palmitate is synthesized by stepwise condensation of C2 units to a growing acyl chain. Each elongation cycle results in the addition of two carbons to the acyl chain, and consists of four separate reactions. The pathway starts with acetyl-CoA interacting with hydrogen carbonate through an ATP driven acetyl-CoA carboxylase resulting in a phosphate, an ADP , a hydrogen ion and a malonyl-CoA. The latter compound interacts with a holo-[acp] through a malonyl-CoA-ACP transacylase resulting in a CoA and a malonyl-[acp]. This compound interacts with hydrogen ion, acetyl-CoA through a KASIII resulting in a CoA, carbon dioxide and an acetoacetyl-[acp]. The latter compound interacts with a hydrogen ion through a NADPH driven 3-oxoacyl-[acyl-carrier-protein] reductase resulting in an NADP and a (R) 3-Hydroxybutanoyl-[acp](1). This compound is then dehydrated by a 3-hydroxyacyl-[acyl-carrier-protein] dehydratase resulting in the release of water and a crotonyl-[acp](2). The crotonyl-[acp] interacts with a hydrogen ion through a NADH enoyl-[acyl-carrier-protein] reductase(NAD) resulting in NAD and a butyryl-[acp](3). The butyryl-[acp] interacts with a hydrogen ion, a malonyl-[acp] through a KASI resulting in a holo-[acp],carbon dioxide and a 3-oxo-hexanoyl-[acp](4). The 3-oxo-hexanoyl-[acp] interacts with a hydrogen ion through a NADPH driven 3-oxoacyl-[acyl-carrier-protein] reductase resulting in an NADP and a (R) 3-Hydroxyhexanoyl-[acp](1). This compound is then dehydrated by a 3-hydroxyacyl-[acyl-carrier-protein] dehydratase resulting in the release of water and a trans hex-2-enoyl-[acp](2). The trans hex-2-enoyl-[acp] interacts with a hydrogen ion through a NADH enoyl-[acyl-carrier-protein] reductase(NAD) resulting in NAD and a hexanoyl-[acp](3). The hexanoyl-[acp] interacts with a hydrogen ion, a malonyl-[acp] through a KASI resulting in a holo-[acp],carbon dioxide and a 3-oxo-octanoyl-[acp](4). The 3-oxo-octanoyl-[acp] interacts with a hydrogen ion through a NADPH driven 3-oxoacyl-[acyl-carrier-protein] reductase resulting in an NADP and a (R) 3-Hydroxyoctanoyl-[acp](1). This compound is then dehydrated by a 3-hydroxyacyl-[acyl-carrier-protein] dehydratase resulting in the release of water and a trans oct-2-enoyl-[acp](2). The trans oct-2-enoyl-[acp] interacts with a hydrogen ion through a NADH enoyl-[acyl-carrier-protein] reductase(NAD) resulting in NAD and a octanoyl-[acp](3). The octanoyl-[acp] interacts with a hydrogen ion, a malonyl-[acp] through a KASI resulting in a holo-[acp],carbon dioxide and a 3-oxo-decanoyl-[acp](4). The 3-oxo-decanoyl-[acp] interacts with a hydrogen ion through a NADPH driven 3-oxoacyl-[acyl-carrier-protein] reductase resulting in an NADP and a (R) 3-Hydroxydecanoyl-[acp](1). This compound is then dehydrated by a 3-hydroxyacyl-[acyl-carrier-protein] dehydratase resulting in the release of water and a trans-delta2-decenoyl-[acp](2). The a trans-delta2-decenoyl-[acp] interacts with a hydrogen ion through a NADH enoyl-[acyl-carrier-protein] reductase(NAD) resulting in NAD and a decanoyl-[acp](3). The decanoyl-[acp] interacts with a malonyl-[acp] through a KASI resulting in a holo-[acp],carbon dioxide and a 3-oxo-dodecanoyl-[acp](4). The 3-oxo-dodecanoyl-[acp ]interacts with a hydrogen ion through a NADPH driven 3-oxoacyl-[acyl-carrier-protein] reductase resulting in an NADP and a (R) 3-Hydroxydodecanoyl-[acp](1). This compound is then dehydrated by a 3-hydroxyacyl-[acyl-carrier-protein] dehydratase resulting in the release of water and a trans dodec-2-enoyl-[acp](2). The trans dodec-2-enoyl-[acp] interacts with a hydrogen ion through a NADH enoyl-[acyl-carrier-protein] reductase(NAD) resulting in NAD and a dodecanoyl-[acp](3). This compound can either react with water spontaneously resulting in a hydrogen ion, a holo-[acp] and a dodecanoic acid or it interacts with a hydrogen ion, a malonyl-[acp] through a KASI resulting in a holo-[acp],carbon dioxide and a 3-oxo-myristoyl-[acp](4). The 3-oxo-myristoyl-[acp] interacts with a hydrogen ion through a NADPH driven 3-oxoacyl-[acyl-carrier-protein] reductase resulting in an NADP and a (3R) 3-Hydroxymyristoyl-[acp](1). This compound is then dehydrated by a 3-hydroxyacyl-[acyl-carrier-protein] dehydratase resulting in the release of water and a trans tetradec-2-enoyl-[acp](2). This compound interacts with a hydrogen ion, through a NADH-driven KASI resulting in a NAD and a myristoyl-[acp]. Myristoyl-[acp] with a hydrogen ion, a malonyl-[acp] through a KASI resulting in a holo-[acp],carbon dioxide and a 3-oxo-palmitoyl-[acp](4). The 3-oxo-palmitoyl-[acp] interacts with a hydrogen ion through a NADPH driven 3-oxoacyl-[acyl-carrier-protein] reductase resulting in an NADP and a (3R) 3-Hydroxypalmitoyl-[acp](1). This compound is then dehydrated by a 3-hydroxyacyl-[acyl-carrier-protein] dehydratase resulting in the release of water and a trans hexadecenoyl-[acp](2). The trans hexadecenoyl-[acp] interacts with a hydrogen ion through a NADH enoyl-[acyl-carrier-protein] reductase(NAD) resulting in NAD and a palmitoyl-[acp](3). Palmitoyl then reacts with water spontaneously resulting in a hydrogen ion, a holo-[acp] and palmitic acid. No integral membrane protein required for long chain fatty acid uptake has been identified in E. coli. The transport of long chain fatty acids across the cytoplasmic membrane is dependent on fatty acyl-CoA synthetase. An energised membrane is necessary for fatty acid transport and it has been suggested that uncharged fatty acids flip across the inner membrane by diffusion.

## References
PMID 1355089, PMID 9339543, PMID 9278503, PMID 3040739

Pathway: Palmitate Biosynthesis 2 (SMP0565810)